Pathway: Selenocompound metabolism - Acinetobacter baumannii BJAB07104
KEGG pathway abj00450
Organism: Acinetobacter baumannii BJAB07104 (Prokaryotes > Bacteria > other Gammaproteobacteria > Acinetobacter)
Derived from the reference map by orthology, which does not show that the pathway is active here.
Class: Metabolism > Metabolism of other amino acids

[Reactions]
L-Selenocysteine => L-Alanine + Hydrogen selenide. L-Selenocysteine + Reduced acceptor <=> Hydrogen selenide + L-Alanine + Acceptor (R03599, EC 4.4.1.16). Catalysed by cysteine desulfurase / selenocysteine lyase: BJAB07104_02315.
Selenate => Adenylyl selenate. ATP + Selenate <=> Diphosphate + Adenylyl selenate (R04929, EC 2.7.7.4). Catalysed by sulfate adenylyltransferase subunit 1: BJAB07104_01100; sulfate adenylyltransferase subunit 2: BJAB07104_01099.
L-Selenocystathionine => Selenohomocysteine. L-Selenocystathionine + H2O <=> Selenohomocysteine + Ammonia + Pyruvate (R04941, EC 4.4.1.13). Catalysed by cysteine-S-conjugate beta-lyase: BJAB07104_03369.
Selenohomocysteine => L-Selenomethionine. Selenohomocysteine + 5-Methyltetrahydropteroyltri-L-glutamate <=> L-Selenomethionine + Tetrahydropteroyltri-L-glutamate (R09365, EC 2.1.1.13, 2.1.1.14). Catalysed by 5-methyltetrahydrofolate--homocysteine methyltransferase: BJAB07104_01068; 5-methyltetrahydropteroyltriglutamate--homocysteine methyltransferase: BJAB07104_00728.
L-Selenomethionine => Selenomethionyl-tRNA(Met). ATP + L-Selenomethionine + tRNA(Met) <=> AMP + Diphosphate + Selenomethionyl-tRNA(Met) (R04773, EC 6.1.1.10). Catalysed by methionyl-tRNA synthetase: BJAB07104_00787.
Selenite => Hydrogen selenide. Hydrogen selenide + 3 NADP+ + 3 H2O <=> Selenite + 3 NADPH + 5 H+ (R03596, EC 1.8.1.9). Catalysed by thioredoxin reductase (NADPH): BJAB07104_00875.
Methylselenic acid => Methaneselenol. 2 NADPH + 2 H+ + Methylselenic acid <=> 2 NADP+ + 2 H2O + Methaneselenol (R09372, EC 1.8.1.9). Catalysed by thioredoxin reductase (NADPH): BJAB07104_00875.
